AGORA2 Staphylococcus aureus subsp aureus CIG1267: Exchange/demand reaction
Organism: Staphylococcus aureus subsp aureus CIG1267
178 reactions and 111 genes.

reaction | equation | compartment | EC | gene rule | PMID
DM_atp_c_: Demand for ATP, Cytosolic | ATP + H2O -> ADP + H+ + phosphate | cytosol | - | - | -
dreplication: DNA replication | -> DNA replication | cytosol | - | DH62_RS06755 and DH62_RS13485 and DH62_RS13480 and DH62_RS06750 and DH62_RS14565 and DH62_RS15660 and DH62_RS12580 and DH62_RS14115 and DH62_RS15025 and unknown gene and DH62_RS14560 and DH62_RS12695 and DH62_RS15565 and DH62_RS09100 and unknown gene and DH62_RS17560 and DH62_RS16935 and DH62_RS06770 and DH62_RS06775 and DH62_RS14905 and unknown gene and (DH62_RS17320 or DH62_RS08560 or DH62_RS18630) and DH62_RS12780 | -
pbiosynthesis: Protein biosynthesis | -> Protein biosynthesis | cytosol | - | DH62_RS06790 and DH62_RS04220 and DH62_RS12905 and DH62_RS12485 and DH62_RS04280 and DH62_RS04120 and DH62_RS12135 and DH62_RS12730 and DH62_RS04275 and DH62_RS18755 and DH62_RS16795 and DH62_RS04285 and DH62_RS04245 and DH62_RS08565 and (DH62_RS04230 or DH62_RS13375) and DH62_RS15555 and DH62_RS04215 and DH62_RS04260 and DH62_RS15325 and DH62_RS15335 and DH62_RS06820 and DH62_RS15255 and DH62_RS04255 and DH62_RS04170 and DH62_RS09255 and DH62_RS04240 and DH62_RS12640 and DH62_RS04125 and DH62_RS17530 and DH62_RS06745 and DH62_RS04270 and DH62_RS04160 and DH62_RS04295 and DH62_RS04205 and unknown genes and DH62_RS09290 and DH62_RS04175 and DH62_RS04225 and DH62_RS17540 and DH62_RS12600 and DH62_RS17535 and DH62_RS08555 and DH62_RS09285 and DH62_RS09260 and DH62_RS04250 and DH62_RS12715 and DH62_RS15250 and DH62_RS12200 and DH62_RS09210 and DH62_RS04235 and DH62_RS14025 and unknown gene and DH62_RS09250 and DH62_RS04180 and DH62_RS04265 and DH62_RS04290 and DH62_RS04300 and DH62_RS12195 and DH62_RS12815 and DH62_RS04200 and DH62_RS09200 and (DH62_RS16755 or DH62_RS16750) and DH62_RS15540 and DH62_RS15805 and DH62_RS15455 and DH62_RS14970 and (DH62_RS19440 or DH62_RS14850 or DH62_RS13370) and DH62_RS15535 and DH62_RS15020 and DH62_RS11435 and DH62_RS04210 and DH62_RS16000 and DH62_RS16900 and DH62_RS15190 and DH62_RS15750 and DH62_RS09605 | -
rtranscription: RNA transcription | -> RNA transcription | cytosol | - | DH62_RS12690 and unknown gene and DH62_RS12725 and DH62_RS14040 and DH62_RS06845 and DH62_RS12870 and unknown gene and DH62_RS04165 and DH62_RS14900 and DH62_RS06740 and DH62_RS09270 and DH62_RS06850 and DH62_RS09275 | -
Boundary reactions, cytosol, leaves the system: 4-Hydroxy-benzyl alcohol; 5-deoxyribose; 5-Methylthio-D-ribose; S-Adenosyl-4-methylthio-2-oxobutanoate; Hydroquinone; Sodium; Biotin; 5-Deoxyadenosine; teichuronic acid (GlcA + GalNac, 45 repeating unit).
Boundary reactions, cytosol, both ways: 4,5-dihydroxy-2,3-pentanedione; Produced biomass; Peptidoglycan polymer (n-1 subunits); Sulfur.
Boundary reactions, extracellular space, both ways: 2-Oxobutanoate; 5-Aminosalicylic Acid (Mesalamine); Acetate; N-Acetyl-5-Aminosalicylic Acid; Acetaldehyde; N-acetyl-D-glucosamine; N-Acetylisoniazid; N-acetylneuraminate; (R)-Acetoin; Adenine; Adenosine; Adenosylcobalamin; 2-Oxoglutarate; D-alanine; L-alanine; L-alanyl-L-aspartate; L-alanyl-L-glutamine; L-alanyl-L-glutamate; L-alanylglycine; L-alanyl-L-histidine; L-alanyl-L-leucine; L-alanyl-L-threonine; L-arabinose; Arbutin; L-arginine; Arsenobetaine; arsenite; arsenate; L-aspartate; Biotin; benzoate; Benzamide; calcium(2+); Cob(I)alamin; Cadmium; L-cysteinylglycine; Choline; Choline sulfate; Citrate; Chloride; Carbon dioxide; Co2+; L-Carnitine; crotonobetaine; Cu2+; L-cysteine; Cytidine; 2-deoxyadenosine; Deoxycytidine; Gemcitabine; 2,2-Difluorodeoxyuridine; Deoxyguanosine; Diacetyl; Deoxyinosine; 2-deoxy-D-ribose; Deoxyuridine; Ethanol; formaldehyde; Fe2+; Fe3+; Ferrichrome; Formate; D-Fructose; L-Fucose 1-phosphate; D-Glucose 6-phosphate; D-Galactose; galactitol; D-Glucosamine; gamma-butyrobetaine; D-glucose; D-gluconate; L-glutamine; L-glutamate; Glycine; Glycyl-L-asparagine; Glycyl-L-aspartate; glycine betaine; Glycerol; Glycerol 3-phosphate; Gly-Cys; Glycyl-L-glutamine; Glycyl-L-glutamate; Glycylleucine; Glycyl-L-methionine; Glycylphenylalanine; Glycylproline; Glycyl-L-tyrosine; proton; Water; Hydrogen sulfide; Hg2+; L-histidine; L-isoleucine; Inosine; Isoniazid; potassium; D-lactate; L-lactate; Lactose; L-leucine; L-lysine; L-malate; Maltose; Maltohexaose; maltotriose; D-Mannose; D-Mannose 6-phosphate; methanol; D-Methionine; L-methionine; L-methionyl-L-alanine; L-methionine-R-sulfoxide; L-Methionine Sulfoxide; magnesium; Mn2+; D-Mannitol; Menaquinone 7; Menaquinone 8; Nitrous oxide; Sodium; Nicotinate; Nicotinamide; Ammonium; nickel; Nitric oxide; Nitrite; Nitrate; O2; Ornithine; Lead; Protoheme; hydrogenphosphate; Pimelate; (R)-Pantothenate; Diphosphate; L-proline; Putrescine; R406; R788 (Fostamatinib); D-ribose; Riboflavin; Salicin; D-glucitol; D-serine; L-serine; Siroheme; sulfate; Spermidine; Succinate; Sucrose.
Boundary reactions, extracellular space, both ways: Thiamin; Thymidine; trimethylamine; Trimethylamine N-oxide; Trehalose; uracil; Urea; Uridine; L-valine; Xanthine; Zinc.